Valine, leucine and isoleucine degradation in Clostridium sp. CAG:632
Subsystem of 1262830.0 (lanl/friendlyNets), a genome-scale metabolic model of Clostridium sp. CAG:632. It holds 5 reactions and 3 genes.
The model file names no subsystems; reactions are grouped by the subsystem or pathway that their identifiers have in BiGG, VMH, KEGG or MetaCyc, so a group may be only a fragment of its pathway.

1. Propanoyl-CoA:carbon-dioxide ligase (ADP-forming), EC 6.4.1.3
   Propionyl-CoA + ATP + H2CO3 -> D-methylmalonyl-CoA + ADP + Phosphate + H+  (cytosol)
   Genes: CCY58818.1

2. L-Isoleucine:2-oxoglutarate aminotransferase, EC 2.6.1.42
   L-Isoleucine + 2-Oxoglutarate <-> 3MOP + L-Glutamate  (cytosol)
   Genes: CCY58411.1

3. L-Valine:2-oxoglutarate aminotransferase, EC 2.6.1.42, 2.6.1.6
   L-Valine + 2-Oxoglutarate <-> L-Glutamate + 3-Methyl-2-oxobutanoate  (cytosol)
   Genes: CCY58411.1

4. L-Leucine:2-oxoglutarate aminotransferase, EC 2.6.1.42, 2.6.1.6, 2.6.1.67
   2-Oxoglutarate + L-Leucine <-> 4MOP + L-Glutamate  (cytosol)
   Genes: CCY58411.1

5. acetyl-CoA:propanoyl-CoA 2-C-acetyltransferase, EC 2.3.1.16, 2.3.1.9
   Acetyl-CoA + Propionyl-CoA <-> 2-Methylacetoacetyl-CoA + CoA  (cytosol)
   Genes: CCY59497.1